A KEGG organism pathway
Organism: Nostoc sp. UHCC 0702 (Prokaryotes > Bacteria > Cyanobacteriota > Nostoc)
Derived from the reference map by orthology, which does not show that the pathway is active here.
Only part of this genome's gene assignments is listed here.

[Reactions]
Selenate => Adenylyl selenate. ATP + Selenate <=> Diphosphate + Adenylyl selenate (R04929, EC 2.7.7.4). Catalysed by sulfate adenylyltransferase: sat (JYQ62_09755).
Selenohomocysteine => L-Selenomethionine. Selenohomocysteine + 5-Methyltetrahydropteroyltri-L-glutamate <=> L-Selenomethionine + Tetrahydropteroyltri-L-glutamate (R09365, EC 2.1.1.13). Catalysed by 5-methyltetrahydrofolate--homocysteine methyltransferase: metH (JYQ62_06685).
L-Selenomethionine => Selenomethionyl-tRNA(Met). ATP + L-Selenomethionine + tRNA(Met) <=> AMP + Diphosphate + Selenomethionyl-tRNA(Met) (R04773, EC 6.1.1.10). Catalysed by methionyl-tRNA synthetase: JYQ62_00895.

Name of this pathway: Selenocompound metabolism - Nostoc sp. UHCC 0702
KEGG pathway nosu00450
Class: Metabolism > Metabolism of other amino acids
